One subsystem of bsubtilis (hollowjellyfish0405/GEM-Analysis-gapseq-AlphaGEM-Zebrafish), a genome-scale metabolic model of an organism or community that the file does not name: 16 reactions and 8 genes.

1. ATP:D-glucose 6-phosphotransferase, EC 2.7.1.1, 2.7.1.2
   D-Glucose + ATP => H+ + ADP + D-glucose-6-phosphate  (cytosol)
   Genes: sp_P54495_P54495

2. D-glucose-6-phosphate aldose-ketose-isomerase, EC 5.3.1.9
   D-glucose-6-phosphate <=> D-fructose-6-phosphate  (cytosol)
   Genes: sp_P80860_P80860

3. beta-D-Glucose 6-phosphate ketol-isomerase, EC 5.3.1.9
   beta-D-Glucose 6-phosphate <=> D-fructose-6-phosphate  (cytosol)
   Genes: sp_P80860_P80860

4. alpha-D-Glucose 1-phosphate 1,6-phosphomutase, EC 5.4.2.2, 2.7.5.1
   Glucose-1-phosphate <=> D-glucose-6-phosphate  (cytosol)
   Genes: sp_P18159_P18159

5. alpha-D-Glucose 6-phosphate ketol-isomerase, EC 5.3.1.9
   D-glucose-6-phosphate <=> beta-D-Glucose 6-phosphate  (cytosol)
   Genes: sp_P80860_P80860

6. alpha-D-glucose 1,6-phosphomutase, EC 5.4.2.2, 2.7.5.1
   Glucose-1-phosphate <=> beta-D-Glucose 6-phosphate  (cytosol)
   Genes: sp_P18159_P18159

7. D-Ribose 1,5-phosphomutase, EC 5.4.2.7, 2.7.5.6
   Ribose 1-phosphate <=> ribose-5-phosphate  (cytosol)
   Genes: sp_P18159_P18159 or sp_P46353_P46353

8. ATP:beta-D-glucose 6-phosphotransferase, EC 2.7.1.1, 2.7.1.2
   beta-D-Glucose + ATP => H+ + ADP + beta-D-Glucose 6-phosphate  (cytosol)
   Genes: sp_P54495_P54495

9. alpha-D-Hexose 1-phosphate 1,6-phosphomutase, EC 5.4.2.2, 2.7.5.1
   alpha-D-Hexose 1-phosphate <=> alpha-D-Hexose 6-phosphate  (cytosol)
   Genes: sp_P18159_P18159

10. 1,4-alpha-D-Glucan:orthophosphate alpha-D-glucosyltransferase, EC 2.4.1.1
   Phosphate + Starch => Glucose-1-phosphate + Amylose  (cytosol)
   Genes: sp_P39123_P39123

11. UTP:alpha-D-glucose-1-phosphate uridylyltransferase, EC 2.7.7.64, 2.7.7.9
   UTP + Glucose-1-phosphate <=> PPi + UDP-glucose  (cytosol)
   Genes: sp_O31822_O31822 or sp_P42407_P42407 or sp_Q05852_Q05852

12. glycogen phosphorylase, EC 2.4.1.1
   Phosphate + branching glycogen <=> Glucose-1-phosphate + glycogen(n-1)branch  (cytosol)
   Genes: sp_P39123_P39123

13. D-Ribose 1,5-phosphomutase, EC 5.4.2.7, 2.7.5.6
   Ribose 1-phosphate <=> alpha-D-Ribose 5-phosphate  (cytosol)
   Genes: sp_P18159_P18159 or sp_P46353_P46353

14. ATP:alpha-D-glucose 6-phosphotransferase, EC 2.7.1.1, 2.7.1.2
   ATP + ALPHA-D-GLUCOSE => H+ + ADP + 6-O-phosphonato-alpha-D-glucopyranose  (cytosol)
   Genes: sp_P54495_P54495

15. alpha-D-Glucose 6-phosphate ketol-isomerase, EC 5.3.1.9
   6-O-phosphonato-alpha-D-glucopyranose <=> 6-O-phosphonato-beta-D-fructofuranose  (cytosol)
   Genes: sp_P80860_P80860

16. R06185, EC 2.4.1.1
   Phosphate + Dextrin => Glucose-1-phosphate + Amylose  (cytosol)
   Genes: sp_P39123_P39123

Genes: sp_O31822_O31822, sp_P42407_P42407, sp_Q05852_Q05852, sp_P54495_P54495, sp_P80860_P80860, sp_P18159_P18159, sp_P46353_P46353, sp_P39123_P39123

Subsystem: sucrose biosynthesis II